Nucleotide salvage pathway in Cutibacterium acnes HL110PA4
Subsystem of AGORA2 Cutibacterium acnes HL110PA4, a genome-scale metabolic model of Cutibacterium acnes HL110PA4, version 2.01. It holds 4 reactions and 7 genes.

- Adenine + 5-Phospho-alpha-D-ribose 1-diphosphate -> AMP + Diphosphate in the cytosol. Adenine Phosphoribosyltransferase (EC 2.4.2.7, 2.4.2.8), encoded by HMPREF9578_RS08420 or WP_002513549.1.
- Guanine + 5-Phospho-alpha-D-ribose 1-diphosphate -> GMP + Diphosphate in the cytosol. Guanine Phosphoribosyltransferase (EC 2.4.2.22, 2.4.2.7, 2.4.2.8), encoded by HMPREF9578_RS04450 or HMPREF9578_RS00570.
- Hypoxanthine + 5-Phospho-alpha-D-ribose 1-diphosphate -> IMP + Diphosphate in the cytosol. Hypoxanthine Phosphoribosyltransferase (Hypoxanthine) (EC 2.4.2.8), encoded by HMPREF9578_RS04450.
- 5-Phospho-alpha-D-ribose 1-diphosphate + uracil -> Diphosphate + UMP in the cytosol. uracil phosphoribosyltransferase (EC 2.4.2.9), encoded by HMPREF9578_RS07605 and (HMPREF9578_RS07605 or WP_002514629.1 or HMPREF9578_RS03885).

Genes: HMPREF9578_RS08420, WP_002513549.1, HMPREF9578_RS04450, HMPREF9578_RS00570, HMPREF9578_RS07605, WP_002514629.1, HMPREF9578_RS03885